AGORA2 Escherichia coli PA45: Starch and sucrose metabolism
Organism: Escherichia coli PA45
20 reactions and 14 genes.

reaction | equation | compartment | EC | gene rule | PMID
Amylomaltase (maltotriose) | Maltose + maltotriose → D-glucose + Maltotetraose | cytosol | 2.4.1.25 | BD57_RS04950 | -
Maltose phosphorylase | Maltose + phosphate ⇌ beta D-Glucose 1-phosphate + D-glucose | cytosol | 2.4.1.8 | BD57_RS16090 and BD57_RS16090 | -
alpha,alpha-Trehalose:orthophosphate beta-D-glucosyltransferase | phosphate + Trehalose ⇌ beta D-Glucose 1-phosphate + D-glucose | cytosol | 2.4.1.64 | BD57_RS16090 and BD57_RS16090 | -
Amylomaltase (maltotetraose) | Maltose + Maltotetraose → D-glucose + maltopentaose | cytosol | 2.4.1.25 | BD57_RS04950 | -
Amylomaltase (maltopentaose) | Maltose + maltopentaose → D-glucose + Maltohexaose | cytosol | 2.4.1.25 | BD57_RS04950 | -
Amylomaltase (maltohexaose) | Maltose + Maltohexaose → D-glucose + maltoheptaose | cytosol | 2.4.1.25 | BD57_RS04950 | -
Maltodextrin phosphorylase (maltoheptaose) | maltoheptaose + phosphate ⇌ D-Glucose 1-phosphate + Maltohexaose | cytosol | 2.4.1.1 | BD57_RS04945 | -
Maltodextrin phosphorylase (maltopentaose) | maltopentaose + phosphate ⇌ D-Glucose 1-phosphate + Maltotetraose | cytosol | 2.4.1.1 | BD57_RS04945 | -
Maltodextrin phosphorylase (maltohexaose) | Maltohexaose + phosphate ⇌ D-Glucose 1-phosphate + maltopentaose | cytosol | 2.4.1.1 | BD57_RS04945 | -
1,4-beta-D-Glucan glucohydrolase, reversible | cellobiose + H2O ⇌ 2 beta D-glucose | cytosol | 3.2.1.21 | BD57_RS10960 | -
glycogen synthase (ADPGlc) | ADP alpha-D-glucoside(2-) → ADP + Glycogen + H+ | cytosol | 2.4.1.21 | BD57_RS04875 | -
glycogen phosphorylase | Glycogen + phosphate → D-Glucose 1-phosphate | cytosol | - | BD57_RS04945 or BD57_RS04880 | -
Alpha-Glucosidase | H2O + Maltose → 2 D-glucose | cytosol | 3.2.1.20 | BD57_RS22690 | -
maltose-6-phosphate hydrolase | H2O + Maltose 6-phosphate → D-Glucose 6-phosphate + D-glucose | cytosol | 3.2.1.122 | BD57_RS03250 | -
alpha,alpha-trehalose-phosphate synthase (UDP-forming) | D-Glucose 6-phosphate + UDPglucose → H+ + alpha,alpha-Trehalose 6-phosphate + UDP | cytosol | 2.4.1.15 | BD57_RS12820 | -
trehalose-6-phosphate hydrolase | H2O + alpha,alpha-Trehalose 6-phosphate → D-Glucose 6-phosphate + D-glucose | cytosol | 3.2.1.93 | BD57_RS00485 | -
trehalose-phosphatase | H2O + alpha,alpha-Trehalose 6-phosphate → phosphate + Trehalose | cytosol | 3.1.3.12 | BD57_RS12815 | -
Alpha, Alpha-Trehalase | H2O + Trehalose → 2 D-glucose | cytosol | 3.2.1.28 | BD57_RS04265 | -
maltose O-acetyltransferase | Acetyl-CoA + Maltose ⇌ Acetyl-maltose + CoA | cytosol | 2.3.1.79 | BD57_RS22390 | -
UDPglucose Pyrophosphohydrolase | H2O + UDPglucose → D-Glucose 1-phosphate + 2 H+ + UMP | cytosol | 3.6.1.45, 3.6.1.8, 3.6.1.9 | BD57_RS22285 | -